SRR9222296.asm1 (Gibbons-Lab/2021_microbiome_course_data): Oxidoreduction of electron transfer metabolites
Organism: an organism or community that the file does not name
4 reactions and 6 genes.
The model file names no subsystems; reactions are grouped by the subsystem or pathway that their identifiers have in BiGG, VMH, KEGG or MetaCyc, so a group may be only a fragment of its pathway.

1. CO2FO
   Carbon monoxide + Oxidized ferredoxin + H2O -> CO2 + Reduced ferredoxin + 2 H+  (cytosol)
   Genes: k79_52_24

2. FNRR3
   Oxidized ferredoxin + Hydrogen -> Reduced ferredoxin + 2 H+  (cytosol)
   Genes: k79_108_104 or k79_82_16

3. NADH dehydrogenase (ubiquinone-8 & 3.5 protons), EC 1.6.5.3
   4.5 H+ [cytosol] + NADH [cytosol] + Ubiquinone-8 [cytosol] -> 3.5 H+ [extracellular space] + NAD+ [cytosol] + Ubiquinol-8 [cytosol]
   Genes: k79_108_104 and k79_108_105 and k79_108_113
   MetaNetX MNXR101873

4. Succinyl-coA reductase (NADPH), EC 1.2.1.76
   H+ + NADPH + Succinyl-CoA <-> CoA + NADP+ + Succinic semialdehyde  (cytosol)
   Genes: k79_108_34
   Rhea 26450, 26451; KEGG R09280; MetaNetX MNXR104542